One subsystem of 24_shewanella_putrefaciens_gca_900636665 (hariszaf/metabolic_toy_model), a genome-scale metabolic model of an organism or community that the file does not name: 13 reactions and 10 genes.
The model file names no subsystems; reactions are grouped by the subsystem or pathway that their identifiers have in BiGG, VMH, KEGG or MetaCyc, so a group may be only a fragment of its pathway.

- ATP + PAN -> ADP + H+ + 4-phosphopantothenate in the cytosol. ATP:pantothenate 4'-phosphotransferase (EC 2.7.1.33), encoded by ENSB:snm2Ia0eSZtxizC.
- CTP + L-Cysteine + 4-phosphopantothenate -> PPi + CMP + 2 H+ + (R)-4'-Phosphopantothenoyl-L-cysteine in the cytosol. (R)-4'-Phosphopantothenate:L-cysteine ligase (EC 6.3.2.5), encoded by ENSB:7UB4cUJtAyOEf2c.
- H+ + (R)-4'-Phosphopantothenoyl-L-cysteine -> CO2 + Phosphopantetheine in the cytosol. N-[(R)-4'-Phosphopantothenoyl]-L-cysteine carboxy-lyase (EC 4.1.1.36), encoded by ENSB:7UB4cUJtAyOEf2c.
- ATP + Phosphopantetheine -> PPi + Dephospho-CoA in the cytosol. ATP:pantetheine-4'-phosphate adenylyltransferase (EC 2.7.7.3), encoded by ENSB:C2nC_PANbfQ5KYV.
- ATP + Dephospho-CoA -> ADP + CoA + H+ in the cytosol. ATP:dephospho-CoA 3'-phosphotransferase (EC 2.7.1.24), encoded by ENSB:oEujDZWgN-yygLO.
- ATP + L-Cysteine + 4-phosphopantothenate -> PPi + AMP + 2 H+ + (R)-4'-Phosphopantothenoyl-L-cysteine in the cytosol. (R)-4'-Phosphopantothenate:L-cysteine ligase (EC 6.3.2.5, 6.3.2.51), encoded by ENSB:7UB4cUJtAyOEf2c.
- NADP + Pantoate <-> NADPH + H+ + 2-Dehydropantoate in the cytosol. (R)-Pantoate:NADP+ 2-oxidoreductase (EC 1.1.1.169), encoded by ENSB:teBaKvkApMUwAte.
- H2O + 3-Methyl-2-oxobutanoate + 5-10-Methylenetetrahydrofolate <-> Tetrahydrofolate + 2-Dehydropantoate in the cytosol. 5,10-Methylenetetrahydrofolate:3-methyl-2-oxobutanoate hydroxymethyltransferase (EC 2.1.2.11), encoded by ENSB:wrxAnSC5GyDgo-w.
- ATP + Pantetheine -> ADP + H+ + Phosphopantetheine in the cytosol. ATP:pantothenate 4'-phosphotransferase (EC 2.7.1.33, 2.7.1.34), encoded by ENSB:snm2Ia0eSZtxizC.
- NADPH + H+ + ALCTT <-> NADP + 2,3-Dihydroxy-isovalerate in the cytosol. 2,3-Dihydroxy-3-methylbutanoate:NADP+ oxidoreductase (isomerizing) (EC 1.1.1.86), encoded by ENSB:OB83Lmxi-je4KTC.
- 2,3-Dihydroxy-isovalerate -> H2O + 3-Methyl-2-oxobutanoate in the cytosol. 2,3-Dihydroxy-3-methylbutanoate hydro-lyase (EC 4.2.1.9), encoded by ENSB:tKJbTdrrhfqoYK4.
- H2O + ACP -> 2 H+ + Phosphopantetheine + apo-ACP in the cytosol. [Acyl-carrier-protein] 4'-pantetheine-phosphohydrolase (EC 3.1.4.14), encoded by ENSB:TojjlkTytfabeiu.
- CoA + apo-ACP <-> Adenosine 3-5-bisphosphate + ACP in the cytosol. CoA:apo-[acyl-carrier-protein] pantetheinephosphotransferase (EC 2.7.8.-, 2.7.8.7), encoded by ENSB:Cb_zvr79R6OvdVk.

Subsystem: Pantothenate and CoA biosynthesis